# Vancomycin resistance - Salmonella enterica subsp. enterica serovar Bovismorbificans
KEGG pathway senb01502
Organism: Salmonella enterica subsp. enterica serovar Bovismorbificans (Prokaryotes > Bacteria > Enterobacteria > Salmonella)
Derived from the reference map by orthology, which does not show that the pathway is active here.
Class: Human Diseases > Drug resistance: antimicrobial

[Genes]
pdgL (BN855_16460): Periplasmic dipeptidase [K08641; EC 3.4.13.22]
ddlB (BN855_1360): D-alanine--D-alanine ligase B [K01921; EC 6.3.2.4]
ddlA (BN855_3730): D-alanine--D-alanine ligase [K01921; EC 6.3.2.4]
BN855_18590: hypothetical protein [K01775; EC 5.1.1.1]
alr (BN855_43160): alanine racemase [K01775; EC 5.1.1.1]
murF (BN855_1300): UDP-N-acetylmuramoyl-tripeptide--D-alanyl-D-ala nine ligase [K01929; EC 6.3.2.10]
mraY (BN855_1310): phospho-N-acetylmuramoyl-pentapeptide transferase [K01000; EC 2.7.8.13]
murG (BN855_1340): UDP-N-acetylglucosamine:N-acetylmuramyl-(pentap eptide) pyrophosphoryl-undecaprenol N-acetylglucosamine transferase [K02563; EC 2.4.1.227]
